Organism: Mus musculus
Category: Metabolite Pathway / Metabolic

Description:
A triglyceride (TG, triacylglycerol, TAG, or triacylglyceride) is an ester derived from glycerol and three fatty acids. Triglycerides are the main constituents of body fat in humans and other animals, as well as vegetable fat. They are also present in the blood to enable the bidirectional transference of adipose fat and blood glucose from the liver, and are a major component of human skin oils. (Wikipedia) De novo biosynthesis of triglycerides is also known as the phosphatidic acid pathway, and it is mainly associated with the liver and adipose tissue. All membrane-localized enzymes are coloured dark green in the image. First, dihydroxyacetone phosphate (or glycerone phosphate) from glycolysis is used by the cytosolic enzyme glycerol-3-phosphate dehydrogenase [NAD(+)] to synthesize sn-glycerol 3-phosphate. Second, the mitochondrial outer membrane enzyme glycerol-3-phosphate acyltransferase esterifies an acyl-group to the sn-1 position of sn-glycerol 3-phosphate to form 1-acyl-sn-glycerol 3-phosphate (lysophosphatidic acid or LPA). The next three steps are localized to the endoplasmic reticulum membrane. The enzyme 1-acyl-sn-glycerol-3-phosphate acyltransferase converts LPA into phosphatidic acid (1,2-diacyl-sn-glycerol 3-phosphate) by esterifying an acyl-group to the sn-2 position of the glycerol backbone. Next, magnesium-dependent phosphatidate phosphatase catalyzes the conversion of phosphatidic acid into diacylglycerol. Last, the enzyme diacylglycerol O-acyltransferase synthesizes triacylglycerol from diacylglycerol and a fatty acyl-CoA.

Reactions among these elements:
1. Dihydroxyacetone phosphate + NADH => Glycerol 3-phosphate + NAD; catalyst: Glycerol-3-phosphate dehydrogenase [NAD(+)], cytoplasmic (Gpd1)
2. Isodocosanoyl-CoA + Glycerol 3-phosphate => Coenzyme A + LysoPA(i-22:0/0:0); catalyst: Glycerol-3-phosphate acyltransferase (Gpam)
3. LysoPA(i-22:0/0:0) + Isopentadecanoyl-CoA => Coenzyme A + PA(i-22:0/i-15:0); catalyst: 1-Acyl-sn-glycerol-3-phosphate acyltransferase (Agpat2)
4. PA(i-22:0/i-15:0) + Water => DG(i-22:0/i-15:0/0:0) + Phosphate; catalyst: Phosphatidate phosphatase (Lpin1)
5. DG(i-22:0/i-15:0/0:0) + Isotetradecanoyl-CoA => TG(i-22:0/i-15:0/i-14:0) + Coenzyme A; catalyst: Diacylglycerol O-acyltransferase

Proteins:
Glycerol-3-phosphate dehydrogenase [NAD(+)], cytoplasmic (Gpd1, P13707)

Metabolites:
Coenzyme A; DG(i-22:0/i-15:0/0:0); Dihydroxyacetone phosphate; Glycerol 3-phosphate; Hydrogen Ion; Isodocosanoyl-CoA; Isopentadecanoyl-CoA; Isotetradecanoyl-CoA; LysoPA(i-22:0/0:0); NAD; NADH; PA(i-22:0/i-15:0); Phosphate; TG(i-22:0/i-15:0/i-14:0); Water

References:
PMID 3027100, PMID 3755721, PMID 3015943, PMID 1721057, PMID 16682971, PMID 16141072, PMID 9299423, PMID 14656967, PMID 15367102, PMID 11792863, PMID 11138012, PMID 9789033

Pathway: De Novo Triacylglycerol Biosynthesis TG(i-22:0/i-15:0/i-14:0) (SMP0149220)